One subsystem of blankName (saracardoso/Metabolic_Models), a genome-scale metabolic model of Homo sapiens: 62 reactions and 71 genes.

- 2 H+ + O2 + testosterone → 19-hydroxytestosterone + H2O in the cytosol. MAR02029 (EC 1.14.14.1), encoded by CYP3A43 or CYP2D6 or CYP3A5 or CYP2C18 or CYP2E1 or CYP2J2 or CYP19A1 or CYP1B1 or CYP2C9 or CYP2C8 or CYP1A1 or CYP1A2 or CYP4B1 or CYP2U1 or CYP3A4 or CYP3A7 or CYP2C19 or CYP2S1 or CYP4F11 or CYP4Z1 or CYP4F12 or CYP4X1 or CYP4F8 or CYP2B6 or CYP2F1 or CYP2A13 or CYP2A7 or CYP2A6 or CYP3A7-CYP3A51P.
- 19-hydroxytestosterone + 2 H+ + O2 → 19-oxo-testosterone + 2 H2O in the cytosol. MAR02030 (EC 1.14.14.1), encoded by CYP3A43 or CYP2D6 or CYP3A5 or CYP2C18 or CYP2E1 or CYP2J2 or CYP19A1 or CYP1B1 or CYP2C9 or CYP2C8 or CYP1A1 or CYP1A2 or CYP4B1 or CYP2U1 or CYP3A4 or CYP3A7 or CYP2C19 or CYP2S1 or CYP4F11 or CYP4Z1 or CYP4F12 or CYP4X1 or CYP4F8 or CYP2B6 or CYP2F1 or CYP2A13 or CYP2A7 or CYP2A6 or CYP3A7-CYP3A51P. Closed in the default model.
- 19-oxo-testosterone + NADPH + O2 → estradiol-17beta + formate + H2O + NADP+ in the cytosol. MAR02031 (EC 1.14.14.1), encoded by CYP3A43 or CYP2D6 or CYP3A5 or CYP2C18 or CYP2E1 or CYP2J2 or CYP19A1 or CYP1B1 or CYP2C9 or CYP2C8 or CYP1A1 or CYP1A2 or CYP4B1 or CYP2U1 or CYP3A4 or CYP3A7 or CYP2C19 or CYP2S1 or CYP4F11 or CYP4Z1 or CYP4F12 or CYP4X1 or CYP4F8 or CYP2B6 or CYP2F1 or CYP2A13 or CYP2A7 or CYP2A6 or CYP3A7-CYP3A51P. Closed in the default model.
- estradiol-17beta + H+ + NADPH + O2 → 2-hydroxyestradiol-17beta + H2O + NADP+ in the cytosol. MAR02042 (EC 1.14.14.1), encoded by CYP3A43 or CYP2D6 or CYP3A5 or CYP2C18 or CYP2E1 or CYP2J2 or CYP19A1 or CYP1B1 or CYP2C9 or CYP2C8 or CYP1A1 or CYP1A2 or CYP4B1 or CYP2U1 or CYP3A4 or CYP3A7 or CYP2C19 or CYP2S1 or CYP4F11 or CYP4Z1 or CYP4F12 or CYP4X1 or CYP4F8 or CYP2B6 or CYP2F1 or CYP2A13 or CYP2A7 or CYP2A6. PMID 9380738.
- 2-hydroxy-3-methoxy-17beta-estradiol + H+ + SAH ⇌ 2-hydroxyestradiol-17beta + SAM in the cytosol. MAR02044 (EC 2.1.1.6), encoded by COMT or LRRC51 or TOMT. PMID 9380738, 11559542, 9380738, 11559542, 11559542, 9380738, 9380738, 11559542.
- 2-hydroxyestradiol-17beta + SAM ⇌ 2-methoxyestradiol-17beta + H+ + SAH in the cytosol. MAR02045 (EC 2.1.1.6), encoded by COMT or LRRC51 or TOMT. PMID 11559542.
- 17beta-estradiol-2,3-semiquinone + 2 H2O ⇌ 2-hydroxyestradiol-17beta + H+ + H2O2 in the cytosol. MAR02099 (EC 1.11.1.7, 1.11.1.8, 1.11.2.2), encoded by MPO or TPO or PRDX6 or EPX or LPO.
- estradiol-17beta + H+ + NADPH + O2 → 4-hydroxy-17beta-estradiol + H2O + NADP+ in the cytosol. MAR02046 (EC 1.14.13.67), encoded by CYP3A4. PMID 1449532, 9380738, 9380738, 1449532, 1449532, 9380738, 9380738, 1449532. Closed in the default model.
- 4-hydroxy-17beta-estradiol + SAM ⇌ 4-methoxy-17beta-estradiol + H+ + SAH in the cytosol. MAR02048 (EC 2.1.1.6), encoded by COMT or LRRC51 or TOMT. PMID 9380738, 11559542, 11559542, 11559542, 11559542, 9380738, 9380738, 9380738.
- 17beta-estradiol-3,4-semiquinone + 2 H2O ⇌ 4-hydroxy-17beta-estradiol + H2O2 in the cytosol. MAR02088 (EC 1.11.1.7, 1.11.1.8, 1.11.2.2), encoded by MPO or TPO or PRDX6 or EPX or LPO.
- 4-androstene-3,17-dione + 2 H+ + O2 → 19-hydroxyandrostenedione + H2O in the cytosol. MAR02032 (EC 1.14.14.1), encoded by CYP3A43 or CYP2D6 or CYP3A5 or CYP2C18 or CYP2E1 or CYP2J2 or CYP19A1 or CYP1B1 or CYP2C9 or CYP2C8 or CYP1A1 or CYP1A2 or CYP4B1 or CYP2U1 or CYP3A4 or CYP3A7 or CYP2C19 or CYP2S1 or CYP4F11 or CYP4Z1 or CYP4F12 or CYP4X1 or CYP4F8 or CYP2B6 or CYP2F1 or CYP2A13 or CYP2A7 or CYP2A6 or CYP3A7-CYP3A51P. Closed in the default model.
- 19-hydroxyandrostenedione + 2 H+ + O2 → 19-oxoandrostenedione + 2 H2O in the cytosol. MAR02033 (EC 1.14.14.1), encoded by CYP3A43 or CYP2D6 or CYP3A5 or CYP2C18 or CYP2E1 or CYP2J2 or CYP19A1 or CYP1B1 or CYP2C9 or CYP2C8 or CYP1A1 or CYP1A2 or CYP4B1 or CYP2U1 or CYP3A4 or CYP3A7 or CYP2C19 or CYP2S1 or CYP4F11 or CYP4Z1 or CYP4F12 or CYP4X1 or CYP4F8 or CYP2B6 or CYP2F1 or CYP2A13 or CYP2A7 or CYP2A6 or CYP3A7-CYP3A51P. Closed in the default model.
- 19-oxoandrostenedione + NADPH + O2 → estrone + formate + H2O + NADP+ in the cytosol. MAR02034 (EC 1.14.14.1), encoded by CYP3A43 or CYP2D6 or CYP3A5 or CYP2C18 or CYP2E1 or CYP2J2 or CYP19A1 or CYP1B1 or CYP2C9 or CYP2C8 or CYP1A1 or CYP1A2 or CYP4B1 or CYP2U1 or CYP3A4 or CYP3A7 or CYP2C19 or CYP2S1 or CYP4F11 or CYP4Z1 or CYP4F12 or CYP4X1 or CYP4F8 or CYP2B6 or CYP2F1 or CYP2A13 or CYP2A7 or CYP2A6 or CYP3A7-CYP3A51P. Closed in the default model.
- estrone + H+ + NADPH → estradiol-17beta + NADP+ in the cytosol. MAR02036 (EC 1.1.1.62), encoded by HSD17B6 or HSD17B2 or HSD17B1 or HSD17B7 or HSD17B12 or HSD17B11 or HSD17B8. PMID 19027824. Closed in the default model.
- estrone + PAPS → estrone 3-sulfate + H+ + PAP in the cytosol. MAR02037 (EC 2.8.2.4), encoded by SULT1E1 or SULT1A1 or SULT1A3.
- estrone 3-sulfate + H2O → estrone + H+ + sulfate in the cytosol. MAR02038 (EC 3.1.6.1, 3.1.6.2), encoded by ARSD or STS or ARSL.
- estrone + H+ + NADPH + O2 → 4-hydroxyestrone + H2O + NADP+ in the cytosol. MAR02049 (EC 1.14.13.67), encoded by CYP3A4. PMID 9380738, 1449532, 9380738, 9380738, 9380738, 1449532, 1449532, 1449532.
- 4-hydroxyestrone + SAM ⇌ 4-methoxyestrone + H+ + SAH in the cytosol. MAR02052 (EC 2.1.1.6), encoded by COMT or LRRC51 or TOMT. PMID 9380738, 11559542, 11559542, 11559542, 9380738, 11559542, 9380738, 9380738.
- 4-hydroxyestrone + H+ + H2O2 ⇌ estrone-3,4-semiquinone + 2 H2O in the cytosol. MAR02076 (EC 1.11.1.7, 1.11.1.8, 1.11.2.2), encoded by MPO or TPO or PRDX6 or EPX or LPO.
- estrone-3,4-semiquinone + O2 → estrone-3,4-quinone + H+ + O2- in the cytosol. MAR02079, no gene assigned. PMID 9380738, 9380738, 9380738.
- 4-hydroxyestrone-2-S-glutathione ⇌ estrone-3,4-quinone + GSH in the cytosol. MAR02083 (EC 2.5.1.18), encoded by MGST1 or GSTO2 or GSTP1 or MGST2 or GSTT2 or GSTZ1 or GSTT2B or GSTM1 or GSTM5 or GSTM3 or MGST3 or GSTO1 or HPGDS or GSTM4 or GSTA4 or GSTA3 or GSTA5 or GSTK1 or GSTM2 or GSTA1 or GSTA2. PMID 9380738, 12119004, 12119004, 12119004, 9380738, 12119004, 9380738, 9380738.
- 2-hydroxyestrone-1-S-glutathione ⇌ estrone-2,3-quinone + GSH in the cytosol. MAR02068 (EC 2.5.1.18), encoded by MGST1 or GSTO2 or GSTP1 or MGST2 or GSTT2 or GSTZ1 or GSTT2B or GSTM1 or GSTM5 or GSTM3 or MGST3 or GSTO1 or HPGDS or GSTM4 or GSTA4 or GSTA3 or GSTA5 or GSTK1 or GSTM2 or GSTA1 or GSTA2. PMID 9380738, 12119004, 12119004, 12119004, 12119004, 9380738, 9380738, 9380738.
- 2-hydroxyestrone-4-S-glutathione ⇌ estrone-2,3-quinone + GSH in the cytosol. MAR02072 (EC 2.5.1.18), encoded by MGST1 or GSTO2 or GSTP1 or MGST2 or GSTT2 or GSTZ1 or GSTT2B or GSTM1 or GSTM5 or GSTM3 or MGST3 or GSTO1 or HPGDS or GSTM4 or GSTA4 or GSTA3 or GSTA5 or GSTK1 or GSTM2 or GSTA1 or GSTA2. PMID 9380738.
- 17beta-estradiol-3,4-quinone + GSH ⇌ 4-hydroxy-17beta-estradiol-2-S-glutathione in the cytosol. MAR02095 (EC 2.5.1.18), encoded by MGST1 or GSTO2 or GSTP1 or MGST2 or GSTT2 or GSTZ1 or GSTT2B or GSTM1 or GSTM5 or GSTM3 or MGST3 or GSTO1 or HPGDS or GSTM4 or GSTA4 or GSTA3 or GSTA5 or GSTK1 or GSTM2 or GSTA1 or GSTA2. PMID 12119004, 9380738, 9380738, 12119004, 9380738, 12119004, 9380738, 12119004.
- 17beta-estradiol-2,3-quinone + GSH ⇌ 2-hydroxy-17beta-estradiol-4-S-glutathione in the cytosol. MAR02106 (EC 2.5.1.18), encoded by MGST1 or GSTO2 or GSTP1 or MGST2 or GSTT2 or GSTZ1 or GSTT2B or GSTM1 or GSTM5 or GSTM3 or MGST3 or GSTO1 or HPGDS or GSTM4 or GSTA4 or GSTA3 or GSTA5 or GSTK1 or GSTM2 or GSTA1 or GSTA2. PMID 9705753.
- 17beta-estradiol-2,3-quinone + GSH ⇌ 2-hydroxy-17beta-estradiol-1-S-glutathione in the cytosol. MAR02110 (EC 2.5.1.18), encoded by MGST1 or GSTO2 or GSTP1 or MGST2 or GSTT2 or GSTZ1 or GSTT2B or GSTM1 or GSTM5 or GSTM3 or MGST3 or GSTO1 or HPGDS or GSTM4 or GSTA4 or GSTA3 or GSTA5 or GSTK1 or GSTM2 or GSTA1 or GSTA2. PMID 9380738.
- estrone + H+ + NADPH + O2 → 16alpha-hydroxyestrone + H2O + NADP+ in the cytosol. MAR02053 (EC 1.14.14.1), encoded by CYP3A43 or CYP2D6 or CYP3A5 or CYP2C18 or CYP2E1 or CYP2J2 or CYP19A1 or CYP1B1 or CYP2C9 or CYP2C8 or CYP1A1 or CYP1A2 or CYP4B1 or CYP2U1 or CYP3A4 or CYP3A7 or CYP2C19 or CYP2S1 or CYP4F11 or CYP4Z1 or CYP4F12 or CYP4X1 or CYP4F8 or CYP2B6 or CYP2F1 or CYP2A13 or CYP2A7 or CYP2A6. PMID 12038704, 10337002. Closed in the default model.
- estrone + H+ + NADPH + O2 → 2-hydroxyestrone + H2O + NADP+ in the cytosol. MAR02055 (EC 1.14.13.67), encoded by CYP3A4. PMID 9380738, 1449532, 9380738, 1449532, 9380738, 1449532, 9380738, 1449532.
- 2-hydroxyestrone + SAM ⇌ 2-methoxyestrone + H+ + SAH in the cytosol. MAR02058 (EC 2.1.1.6), encoded by COMT or LRRC51 or TOMT. PMID 11559542, 9380738, 11559542, 9380738, 9380738, 11559542, 11559542, 9380738.
- 2-hydroxy-3-methoxyestrone + H+ + SAH ⇌ 2-hydroxyestrone + SAM in the cytosol. MAR02060 (EC 2.1.1.6), encoded by COMT or LRRC51 or TOMT. PMID 9380738, 9380738, 11559542, 11559542, 9380738, 9380738, 11559542, 11559542.
- 2-hydroxyestrone + H+ + H2O2 ⇌ estrone-2,3-semiquinone + 2 H2O in the cytosol. MAR02061 (EC 1.11.1.7, 1.11.1.8, 1.11.2.2), encoded by MPO or TPO or PRDX6 or EPX or LPO.
- estrone-2,3-semiquinone + O2 → estrone-2,3-quinone + H+ + O2- in the cytosol. MAR02064, no gene assigned. PMID 9380738, 9380738, 9380738.
- estradiol-17beta + H+ + NADPH + O2 → 2-hydroxyestradiol-17beta + H2O + NADP+ in the endoplasmic reticulum. MAR02043 (EC 1.14.14.1), encoded by CYP3A43 or CYP2D6 or CYP3A5 or CYP2C18 or CYP2E1 or CYP2J2 or CYP19A1 or CYP1B1 or CYP2C9 or CYP2C8 or CYP1A1 or CYP1A2 or CYP4B1 or CYP2U1 or CYP3A4 or CYP3A7 or CYP2C19 or CYP2S1 or CYP4F11 or CYP4Z1 or CYP4F12 or CYP4X1 or CYP4F8 or CYP2B6 or CYP2F1 or CYP2A13 or CYP2A7 or CYP2A6. PMID 9380738.
- estradiol-17beta + H+ + NADPH + O2 → 4-hydroxy-17beta-estradiol + H2O + NADP+ in the endoplasmic reticulum. MAR02047 (EC 1.14.13.67), encoded by CYP3A4. PMID 1449532, 9380738, 9380738, 1449532, 1449532, 9380738, 9380738, 1449532. Closed in the default model.
- estrone + H+ + NADPH + O2 → 4-hydroxyestrone + H2O + NADP+ in the endoplasmic reticulum. MAR02051 (EC 1.14.13.67), encoded by CYP3A4. PMID 9380738, 1449532, 9380738, 9380738, 9380738, 1449532, 1449532, 1449532.
- 4-hydroxyestrone + H+ + H2O2 ⇌ estrone-3,4-semiquinone + 2 H2O in the endoplasmic reticulum. MAR02078 (EC 1.11.1.7, 1.11.1.8, 1.11.2.2), encoded by MPO or TPO or PRDX6 or EPX or LPO.
- estrone + H+ + NADPH + O2 → 16alpha-hydroxyestrone + H2O + NADP+ in the endoplasmic reticulum. MAR02054 (EC 1.14.14.1), encoded by CYP3A43 or CYP2D6 or CYP3A5 or CYP2C18 or CYP2E1 or CYP2J2 or CYP19A1 or CYP1B1 or CYP2C9 or CYP2C8 or CYP1A1 or CYP1A2 or CYP4B1 or CYP2U1 or CYP3A4 or CYP3A7 or CYP2C19 or CYP2S1 or CYP4F11 or CYP4Z1 or CYP4F12 or CYP4X1 or CYP4F8 or CYP2B6 or CYP2F1 or CYP2A13 or CYP2A7 or CYP2A6. PMID 12038704, 10337002.
- estrone + H+ + NADPH + O2 → 2-hydroxyestrone + H2O + NADP+ in the endoplasmic reticulum. MAR02057 (EC 1.14.13.67), encoded by CYP3A4. PMID 9380738, 1449532, 9380738, 1449532, 9380738, 1449532, 9380738, 1449532.
- 2-hydroxyestrone + SAM ⇌ 2-methoxyestrone + H+ + SAH in the endoplasmic reticulum. MAR02059 (EC 2.1.1.6), encoded by COMT or LRRC51 or TOMT. PMID 11559542, 9380738, 11559542, 9380738, 9380738, 11559542, 11559542, 9380738.
- 2-hydroxyestrone + H+ + H2O2 ⇌ estrone-2,3-semiquinone + 2 H2O in the endoplasmic reticulum. MAR02063 (EC 1.11.1.7, 1.11.1.8, 1.11.2.2), encoded by MPO or TPO or PRDX6 or EPX or LPO.
- 2-hydroxyestrone-1-S-glutathione ⇌ estrone-2,3-quinone + GSH in the mitochondria. MAR02069 (EC 2.5.1.18), encoded by MGST1 or GSTO2 or GSTP1 or MGST2 or GSTT2 or GSTZ1 or GSTT2B or GSTM1 or GSTM5 or GSTM3 or MGST3 or GSTO1 or HPGDS or GSTM4 or GSTA4 or GSTA3 or GSTA5 or GSTK1 or GSTM2 or GSTA1 or GSTA2. PMID 9380738, 12119004, 12119004, 12119004, 12119004, 9380738, 9380738, 9380738.
- 2-hydroxyestrone-4-S-glutathione ⇌ estrone-2,3-quinone + GSH in the mitochondria. MAR02073 (EC 2.5.1.18), encoded by MGST1 or GSTO2 or GSTP1 or MGST2 or GSTT2 or GSTZ1 or GSTT2B or GSTM1 or GSTM5 or GSTM3 or MGST3 or GSTO1 or HPGDS or GSTM4 or GSTA4 or GSTA3 or GSTA5 or GSTK1 or GSTM2 or GSTA1 or GSTA2. PMID 9380738.
- 4-hydroxyestrone-2-S-glutathione ⇌ estrone-3,4-quinone + GSH in the mitochondria. MAR02084 (EC 2.5.1.18), encoded by MGST1 or GSTO2 or GSTP1 or MGST2 or GSTT2 or GSTZ1 or GSTT2B or GSTM1 or GSTM5 or GSTM3 or MGST3 or GSTO1 or HPGDS or GSTM4 or GSTA4 or GSTA3 or GSTA5 or GSTK1 or GSTM2 or GSTA1 or GSTA2. PMID 9380738, 12119004, 12119004, 12119004, 9380738, 12119004, 9380738, 9380738.
- 17beta-estradiol-3,4-quinone + GSH ⇌ 4-hydroxy-17beta-estradiol-2-S-glutathione in the mitochondria. MAR02096 (EC 2.5.1.18), encoded by MGST1 or GSTO2 or GSTP1 or MGST2 or GSTT2 or GSTZ1 or GSTT2B or GSTM1 or GSTM5 or GSTM3 or MGST3 or GSTO1 or HPGDS or GSTM4 or GSTA4 or GSTA3 or GSTA5 or GSTK1 or GSTM2 or GSTA1 or GSTA2. PMID 12119004, 9380738, 9380738, 12119004, 9380738, 12119004, 9380738, 12119004.
- 17beta-estradiol-2,3-quinone + GSH ⇌ 2-hydroxy-17beta-estradiol-4-S-glutathione in the mitochondria. MAR02107 (EC 2.5.1.18), encoded by MGST1 or GSTO2 or GSTP1 or MGST2 or GSTT2 or GSTZ1 or GSTT2B or GSTM1 or GSTM5 or GSTM3 or MGST3 or GSTO1 or HPGDS or GSTM4 or GSTA4 or GSTA3 or GSTA5 or GSTK1 or GSTM2 or GSTA1 or GSTA2. PMID 9705753.
- 17beta-estradiol-2,3-quinone + GSH ⇌ 2-hydroxy-17beta-estradiol-1-S-glutathione in the mitochondria. MAR02111 (EC 2.5.1.18), encoded by MGST1 or GSTO2 or GSTP1 or MGST2 or GSTT2 or GSTZ1 or GSTT2B or GSTM1 or GSTM5 or GSTM3 or MGST3 or GSTO1 or HPGDS or GSTM4 or GSTA4 or GSTA3 or GSTA5 or GSTK1 or GSTM2 or GSTA1 or GSTA2. PMID 9380738.
- 2-hydroxyestrone-1-S-glutathione ⇌ estrone-2,3-quinone + GSH in the endoplasmic reticulum. MAR02070 (EC 2.5.1.18), encoded by MGST1 or GSTO2 or GSTP1 or MGST2 or GSTT2 or GSTZ1 or GSTT2B or GSTM1 or GSTM5 or GSTM3 or MGST3 or GSTO1 or HPGDS or GSTM4 or GSTA4 or GSTA3 or GSTA5 or GSTK1 or GSTM2 or GSTA1 or GSTA2. PMID 9380738, 12119004, 12119004, 12119004, 12119004, 9380738, 9380738, 9380738.
- 2-hydroxyestrone-4-S-glutathione ⇌ estrone-2,3-quinone + GSH in the endoplasmic reticulum. MAR02074 (EC 2.5.1.18), encoded by MGST1 or GSTO2 or GSTP1 or MGST2 or GSTT2 or GSTZ1 or GSTT2B or GSTM1 or GSTM5 or GSTM3 or MGST3 or GSTO1 or HPGDS or GSTM4 or GSTA4 or GSTA3 or GSTA5 or GSTK1 or GSTM2 or GSTA1 or GSTA2. PMID 9380738.
- 4-hydroxyestrone-2-S-glutathione ⇌ estrone-3,4-quinone + GSH in the endoplasmic reticulum. MAR02085 (EC 2.5.1.18), encoded by MGST1 or GSTO2 or GSTP1 or MGST2 or GSTT2 or GSTZ1 or GSTT2B or GSTM1 or GSTM5 or GSTM3 or MGST3 or GSTO1 or HPGDS or GSTM4 or GSTA4 or GSTA3 or GSTA5 or GSTK1 or GSTM2 or GSTA1 or GSTA2. PMID 9380738, 12119004, 12119004, 12119004, 9380738, 12119004, 9380738, 9380738.
- 17beta-estradiol-3,4-quinone + GSH ⇌ 4-hydroxy-17beta-estradiol-2-S-glutathione in the endoplasmic reticulum. MAR02097 (EC 2.5.1.18), encoded by MGST1 or GSTO2 or GSTP1 or MGST2 or GSTT2 or GSTZ1 or GSTT2B or GSTM1 or GSTM5 or GSTM3 or MGST3 or GSTO1 or HPGDS or GSTM4 or GSTA4 or GSTA3 or GSTA5 or GSTK1 or GSTM2 or GSTA1 or GSTA2. PMID 12119004, 9380738, 9380738, 12119004, 9380738, 12119004, 9380738, 12119004.
- 17beta-estradiol-2,3-quinone + GSH ⇌ 2-hydroxy-17beta-estradiol-4-S-glutathione in the endoplasmic reticulum. MAR02108 (EC 2.5.1.18), encoded by MGST1 or GSTO2 or GSTP1 or MGST2 or GSTT2 or GSTZ1 or GSTT2B or GSTM1 or GSTM5 or GSTM3 or MGST3 or GSTO1 or HPGDS or GSTM4 or GSTA4 or GSTA3 or GSTA5 or GSTK1 or GSTM2 or GSTA1 or GSTA2. PMID 9705753.
- 17beta-estradiol-2,3-quinone + GSH ⇌ 2-hydroxy-17beta-estradiol-1-S-glutathione in the endoplasmic reticulum. MAR02112 (EC 2.5.1.18), encoded by MGST1 or GSTO2 or GSTP1 or MGST2 or GSTT2 or GSTZ1 or GSTT2B or GSTM1 or GSTM5 or GSTM3 or MGST3 or GSTO1 or HPGDS or GSTM4 or GSTA4 or GSTA3 or GSTA5 or GSTK1 or GSTM2 or GSTA1 or GSTA2. PMID 9380738.
- 2-hydroxyestrone-1-S-glutathione ⇌ estrone-2,3-quinone + GSH in the peroxisome. MAR02071 (EC 2.5.1.18), encoded by MGST1 or GSTO2 or GSTP1 or MGST2 or GSTT2 or GSTZ1 or GSTT2B or GSTM1 or GSTM5 or GSTM3 or MGST3 or GSTO1 or HPGDS or GSTM4 or GSTA4 or GSTA3 or GSTA5 or GSTK1 or GSTM2 or GSTA1 or GSTA2. PMID 9380738, 12119004, 12119004, 12119004, 12119004, 9380738, 9380738, 9380738.
- 2-hydroxyestrone-4-S-glutathione ⇌ estrone-2,3-quinone + GSH in the peroxisome. MAR02075 (EC 2.5.1.18), encoded by MGST1 or GSTO2 or GSTP1 or MGST2 or GSTT2 or GSTZ1 or GSTT2B or GSTM1 or GSTM5 or GSTM3 or MGST3 or GSTO1 or HPGDS or GSTM4 or GSTA4 or GSTA3 or GSTA5 or GSTK1 or GSTM2 or GSTA1 or GSTA2. PMID 9380738.
- 4-hydroxyestrone-2-S-glutathione ⇌ estrone-3,4-quinone + GSH in the peroxisome. MAR02086 (EC 2.5.1.18), encoded by MGST1 or GSTO2 or GSTP1 or MGST2 or GSTT2 or GSTZ1 or GSTT2B or GSTM1 or GSTM5 or GSTM3 or MGST3 or GSTO1 or HPGDS or GSTM4 or GSTA4 or GSTA3 or GSTA5 or GSTK1 or GSTM2 or GSTA1 or GSTA2. PMID 9380738, 12119004, 12119004, 12119004, 9380738, 12119004, 9380738, 9380738.
- 17beta-estradiol-3,4-quinone + GSH ⇌ 4-hydroxy-17beta-estradiol-2-S-glutathione in the peroxisome. MAR02098 (EC 2.5.1.18), encoded by MGST1 or GSTO2 or GSTP1 or MGST2 or GSTT2 or GSTZ1 or GSTT2B or GSTM1 or GSTM5 or GSTM3 or MGST3 or GSTO1 or HPGDS or GSTM4 or GSTA4 or GSTA3 or GSTA5 or GSTK1 or GSTM2 or GSTA1 or GSTA2. PMID 12119004, 9380738, 9380738, 12119004, 9380738, 12119004, 9380738, 12119004.
- 17beta-estradiol-2,3-quinone + GSH ⇌ 2-hydroxy-17beta-estradiol-4-S-glutathione in the peroxisome. MAR02109 (EC 2.5.1.18), encoded by MGST1 or GSTO2 or GSTP1 or MGST2 or GSTT2 or GSTZ1 or GSTT2B or GSTM1 or GSTM5 or GSTM3 or MGST3 or GSTO1 or HPGDS or GSTM4 or GSTA4 or GSTA3 or GSTA5 or GSTK1 or GSTM2 or GSTA1 or GSTA2. PMID 9705753.
- 17beta-estradiol-2,3-quinone + GSH ⇌ 2-hydroxy-17beta-estradiol-1-S-glutathione in the peroxisome. MAR02113 (EC 2.5.1.18), encoded by MGST1 or GSTO2 or GSTP1 or MGST2 or GSTT2 or GSTZ1 or GSTT2B or GSTM1 or GSTM5 or GSTM3 or MGST3 or GSTO1 or HPGDS or GSTM4 or GSTA4 or GSTA3 or GSTA5 or GSTK1 or GSTM2 or GSTA1 or GSTA2. PMID 9380738.
- 17beta-estradiol-3,4-semiquinone + 2 H2O ⇌ 4-hydroxy-17beta-estradiol + H2O2 in the lysosome. MAR02089 (EC 1.11.1.7, 1.11.1.8, 1.11.2.2), encoded by MPO or TPO or PRDX6 or EPX or LPO.
- 17beta-estradiol-3,4-semiquinone + O2 → 17beta-estradiol-3,4-quinone + O2- in the cytosol. MAR02091, no gene assigned. PMID 9380738, 9380738, 9380738.
- 17beta-estradiol-2,3-semiquinone + 2 H2O ⇌ 2-hydroxyestradiol-17beta + H+ + H2O2 in the lysosome. MAR02100 (EC 1.11.1.7, 1.11.1.8, 1.11.2.2), encoded by MPO or TPO or PRDX6 or EPX or LPO.
- 17beta-estradiol-2,3-semiquinone + O2 → 17beta-estradiol-2,3-quinone + H+ + O2- in the cytosol. MAR02102, no gene assigned. PMID 9380738, 9380738, 9380738.

Genes: CYP3A43, CYP2D6, CYP3A5, CYP2C18, CYP2E1, CYP2J2, CYP19A1, CYP1B1, CYP2C9, CYP2C8, CYP1A1, CYP1A2, CYP4B1, CYP2U1, CYP3A4, CYP3A7, CYP2C19, CYP2S1, CYP4F11, CYP4Z1, CYP4F12, CYP4X1, CYP4F8, CYP2B6, CYP2F1, CYP2A13, CYP2A7, CYP2A6, CYP3A7-CYP3A51P, HSD17B6, HSD17B2, HSD17B1, HSD17B7, HSD17B12, HSD17B11, HSD17B8, SULT1E1, SULT1A1, SULT1A3, ARSD, STS, ARSL, COMT, LRRC51, TOMT, MPO, TPO, PRDX6, EPX, LPO, MGST1, GSTO2, GSTP1, MGST2, GSTT2, GSTZ1, GSTT2B, GSTM1, GSTM5, GSTM3, MGST3, GSTO1, HPGDS, GSTM4, GSTA4, GSTA3, GSTA5, GSTK1, GSTM2, GSTA1, GSTA2

Subsystem: Estrogen metabolism